D-Alanine metabolism in Streptococcus anginosus
Subsystem of 1328.24 (emmamglass/Bacterial_Pathogens_GENRE_Database), a genome-scale metabolic model of Streptococcus anginosus. It holds 3 reactions and 6 genes.
The model file names no subsystems; reactions are grouped by the subsystem or pathway that their identifiers have in BiGG, VMH, KEGG or MetaCyc, so a group may be only a fragment of its pathway.
Gene identifiers with a prefix, such as ckp:ckrop_1741, appear to be sequence matches in KEGG and can belong to other species.

1. ALAR (rxn38030_c), EC 5.1.1.1
   L-Alanine ⇌ D-Alanine  (cytosol)
   Genes: ckp:ckrop_1741 or bcb:BCB4264_A2070 or sans:DK43_02320

2. D-Alanine:poly(ribitol phosphate) ligase (AMP-forming) (rxn06227_c), EC 6.1.1.13
   (Ribitol phosphate)n + ATP + D-Alanine ⇌ O-D-Alanyl-poly(ribitol phosphate) + PPi + AMP + H+  (cytosol)
   Genes: sans:DK43_00380 or sang:SAIN_1792

3. ALAALAr (rxn38070_c), EC 6.3.2.4
   ATP + 2 D-Alanine → ADP + Phosphate + H+ + Ala-Ala  (cytosol)
   Genes: sans:DK43_03095

Genes: ckp:ckrop_1741, bcb:BCB4264_A2070, sans:DK43_02320, sans:DK43_00380, sang:SAIN_1792, sans:DK43_03095